One subsystem of Gut microbiome atlas model msp_0154, a genome-scale metabolic model of Fusicatenibacter saccharivorans (metagenomic species pangenome msp_0154): 3 reactions.
The model file names no subsystems; reactions are grouped by the subsystem or pathway that their identifiers have in BiGG, VMH, KEGG or MetaCyc, so a group may be only a fragment of its pathway.

- 2 NADPH + 2 H+ + Trinitrotoluene => H2O + 2 NADP + 4-Hydroxylamino-2,6-dinitrotoluene in the cytosol. rxn07804 (EC 1.-.-.-), no gene assigned.
- 2 NADH + 2 H+ + Trinitrotoluene => H2O + 2 NAD + 4-Hydroxylamino-2,6-dinitrotoluene in the cytosol. rxn07807 (EC 1.-.-.-), no gene assigned.
- 2 NADH + 2 H+ + Trinitrotoluene <=> H2O + 2 NAD + 2-Hydroxylamino-4,6-dinitrotoluene in the cytosol. rxn07832 (EC 1.-.-.-), no gene assigned.

Subsystem: Nitrotoluene degradation